One subsystem of EMBL GEMs Enterobacter lignolyticus SCF1, a genome-scale metabolic model of Enterobacter lignolyticus SCF1: 16 reactions and 21 genes.
The model file names no subsystems; reactions are grouped by the subsystem or pathway that their identifiers have in BiGG, VMH, KEGG or MetaCyc, so a group may be only a fragment of its pathway.

1. Dihydroxy-acid dehydratase (2,3-dihydroxy-3-methylbutanoate), EC 4.2.1.9
   (R)-2,3-Dihydroxy-3-methylbutanoate -> 3-Methyl-2-oxobutanoate + H2O  (cytosol)
   Genes: WP_013368209.1

2. 2-isopropylmalate synthase, EC 2.3.3.13
   3-Methyl-2-oxobutanoate + Acetyl-CoA + H2O -> 3-Carboxy-3-hydroxy-4-methylpentanoate + CoA + H+  (cytosol)
   Genes: WP_013367615.1

3. 2-isopropylmalate hydratase, EC 4.2.1.33
   2-Isopropylmaleate + H2O <-> 3-Carboxy-3-hydroxy-4-methylpentanoate  (cytosol)
   Genes: WP_013367617.1 and WP_013367618.1

4. Valine transaminase, EC 2.6.1.6
   2-Oxoglutarate + L-Valine <-> 3-Methyl-2-oxobutanoate + L-Glutamate  (cytosol)
   Genes: WP_013368210.1

5. Valine-pyruvate aminotransferase, EC 2.6.1.66
   3-Methyl-2-oxobutanoate + L-Alanine -> Pyruvate + L-Valine  (cytosol)
   Genes: WP_013367044.1 or WP_071841368.1

6. 2-aceto-2-hydroxybutanoate synthase, EC 2.2.1.6
   2-Oxobutanoate + H+ + Pyruvate -> (S)-2-Aceto-2-hydroxybutanoate + CO2  (cytosol)
   Genes: (WP_013364089.1 and WP_013364090.1) or (WP_013367612.1 and WP_013367613.1) or (WP_013368211.1 and WP_013368212.1)

7. Ketol-acid reductoisomerase (2-Acetolactate), EC 1.1.1.86
   (S)-2-Aceto-2-hydroxybutanoate + H+ + NADPH <-> (R)-2,3-Dihydroxy-3-methylpentanoate + NADP+  (cytosol)
   Genes: WP_013368198.1

8. Dihydroxy-acid dehydratase (2,3-dihydroxy-3-methylpentanoate), EC 4.2.1.9
   (R)-2,3-Dihydroxy-3-methylpentanoate -> (S)-3-Methyl-2-oxopentanoate + H2O  (cytosol)
   Genes: WP_013368209.1

9. Isoleucine transaminase, EC 2.6.1.42
   2-Oxoglutarate + L-Isoleucine <-> (S)-3-Methyl-2-oxopentanoate + L-Glutamate  (cytosol)
   Genes: WP_013368210.1

10. Leucine transaminase (irreversible), EC 2.6.1.67
   4-Methyl-2-oxopentanoate + L-Glutamate -> 2-Oxoglutarate + L-Leucine  (cytosol)
   Genes: WP_013368065.1 or WP_013368210.1

11. Acetolactate synthase, EC 2.2.1.6
   H+ + 2 Pyruvate -> (S)-2-Acetolactate + CO2  (cytosol)
   Genes: (WP_013364089.1 and WP_013364090.1) or (WP_013367612.1 and WP_013367613.1) or (WP_013368211.1 and WP_013368212.1)

12. Ketol-acid reductoisomerase (2,3-dihydroxy-3-methylbutanoate), EC 1.1.1.86
   (R)-2,3-Dihydroxy-3-methylbutanoate + NADP+ <-> (S)-2-Acetolactate + H+ + NADPH  (cytosol)
   Genes: WP_013368198.1

13. 3-isopropylmalate dehydrogenase, EC 1.1.1.85
   3-Carboxy-2-hydroxy-4-methylpentanoate + NAD+ -> 3-Carboxy-4-methyl-2-oxopentanoate + H+ + NADH  (cytosol)
   Genes: WP_013367616.1

14. 2-Oxo-4-methyl-3-carboxypentanoate decarboxylation, EC 1.1.1.85
   3-Carboxy-4-methyl-2-oxopentanoate + H+ -> 4-Methyl-2-oxopentanoate + CO2  (cytosol)
   Genes: WP_013367616.1 (can also be spontaneous)

15. 3-isopropylmalate dehydratase, EC 4.2.1.33
   3-Carboxy-2-hydroxy-4-methylpentanoate <-> 2-Isopropylmaleate + H2O  (cytosol)
   Genes: WP_013367617.1 and WP_013367618.1

16. L-threonine deaminase, EC 4.3.1.19
   L-Threonine -> 2-Oxobutanoate + Ammonium  (cytosol)
   Genes: WP_013364611.1 or WP_013364946.1 or WP_013365974.1 or WP_013366611.1 or WP_013368208.1

Subsystem: Valine, leucine, and isoleucine metabolism